A KEGG organism pathway
Organism: Lactiplantibacillus plantarum B21 (Prokaryotes > Bacteria > Bacilli > Lactiplantibacillus)
Genes are placed on KEGG's reference pathway by orthology. The organism may not use every step.

## Genes
- SH83_03275: DNA polymerase III subunit alpha [K02342; EC 2.7.7.7]
- dnaE (SH83_07870): DNA polymerase III DnaE [K02337; EC 2.7.7.7]
- polC (SH83_08430): DNA polymerase III PolC [K03763; EC 2.7.7.7]
- SH83_02760: DNA polymerase III subunit gamma/tau [K02343; EC 2.7.7.7]
- SH83_02790: DNA polymerase III subunit delta' [K02341; EC 2.7.7.7]
- SH83_09030: DNA polymerase III subunit delta [K02340; EC 2.7.7.7]
- SH83_00010: DNA polymerase III subunit beta [K02338; EC 2.7.7.7]
- SH83_00060: DNA helicase [K02314; EC 5.6.2.3]
- SH83_08155: DNA primase [K02316; EC 2.7.7.101]
- SH83_00040: single-stranded DNA-binding protein [K03111]
- SH83_01615: ribonuclease H [K03469; EC 3.1.26.4]
- SH83_07380: ribonuclease HI [K03469; EC 3.1.26.4]
- SH83_10980: ribonuclease [K03469; EC 3.1.26.4]
- SH83_07685: ribonuclease HII [K03470; EC 3.1.26.4]
- SH83_06265: DNA polymerase I [K02335; EC 2.7.7.7]
- ligA (SH83_04745): NAD-dependent DNA ligase LigA [K01972; EC 6.5.1.2]

Name of this pathway: DNA replication - Lactiplantibacillus plantarum B21
KEGG pathway lpb03030
Class: Genetic Information Processing > Replication and repair

A complex network of interacting proteins and enzymes is required for DNA replication. Generally, DNA replication follows a multistep enzymatic pathway. At the DNA replication fork, a DNA helicase (DnaB or MCM complex) precedes the DNA synthetic machinery and unwinds the duplex parental DNA in cooperation with the SSB or RPA. On the leading strand, replication occurs continuously in a 5 to 3 direction, whereas on the lagging strand, DNA replication occurs discontinuously by synthesis and joining of short Okazaki fragments. In prokaryotes, the leading strand replication apparatus consists of a DNA polymerase (pol III core), a sliding clamp (beta), and a clamp loader (gamma delta complex). The DNA primase (DnaG) is needed to form RNA primers. Normally, during replication of the lagging-strand DNA template, an RNA primer is removed either by an RNase H or by the 5 to 3 exonuclease activity of DNA pol I, and the DNA ligase joins the Okazaki fragments. In eukaryotes, three DNA polymerases (alpha, delta, and epsilon) have been identified. DNA primase forms a permanent complex with DNA polymerase alpha. PCNA and RFC function as a clamp and a clamp loader. FEN 1 and RNase H1 remove the RNA from the Okazaki fragments and DNA ligase I joins the DNA.
